Oxford Tomato Core Model (ljs1002/Shameer-et-al-Predicting-metabolism-during-growth-by-osmotic-cell-expansion): UDP-D-glucuronate biosynthesis (from less_thanigreater_thanmyoless_than/igreater_than-inositol)
Organism: an organism or community that the file does not name
3 reactions.

- OXYGEN-MOLECULE + MYO-INOSITOL → H+ + H2O + GLUCURONATE in the cytoplasm. MYO-INOSITOL-OXYGENASE-RXN:Myo-inositol oxygenase (EC 1.13.99.1), no gene assigned.
- GLUCURONATE + 0.65 ATP + 0.35 aATP → 0.85 H+ + CPD-510 + 0.5 aADP + 0.5 ADP in the cytoplasm. GLUCURONOKINASE-RXN:Glucuronokinase (EC 2.7.1.43), no gene assigned.
- 0.5 UTP + CPD-510 + 0.5 aUTP + 0.85 H+ ⇌ UDP-GLUCURONATE + 0.65 PPi + 0.35 aPPI in the cytoplasm. 2.7.7.44-RXN:Glucuronate-1-phosphate uridylyltransferase, no gene assigned.